ROS detoxification in Campylobacter coli LMG 9854
Subsystem of AGORA2 Campylobacter coli LMG 9854, a genome-scale metabolic model of Campylobacter coli LMG 9854, version 2.01. It holds 3 reactions and 8 genes.

1. Superoxide Dismutase, EC 1.15.1.1
   2 H+ + 2 superoxide → Hydrogen peroxide + O2  (cytosol)
   Genes: CCO75_RS02055

2. hydrogen peroxide reductase (thioredoxin), EC 1.11.1.7
   Hydrogen peroxide + Reduced thioredoxin → 2 H2O + Oxidized thioredoxin  (cytosol)
   Genes: FOC43_RS01610 or WP_002790588.1 or CCO75_RS02170 or FOC43_RS07780 or FOC43_RS02085

3. Hydrogen-Peroxide:Hydrogen-Peroxide Oxidoreductase Ec:1.11.1.6
   2 Hydrogen peroxide → 2 H2O + O2  (cytosol)
   Genes: (WP_002828329.1 or CCO75_RS05015) or (CCO75_RS05015 or WP_002828329.1)

Genes: CCO75_RS02055, FOC43_RS01610, WP_002790588.1, CCO75_RS02170, FOC43_RS07780, FOC43_RS02085, WP_002828329.1, CCO75_RS05015